Drug metabolism in Homo sapiens (part 1 of 4)
Subsystem of simpleRev_recon3 (sysbiolux/ISB705MetabolicNetworkModeling), a genome-scale metabolic model of Homo sapiens. It holds 573 reactions and 55 genes.

reaction | equation | compartment | EC | gene rule | PMID
6HLVSTthep: uptake of 6-beta-hydroxy-lovastatin by hepatocytes | 6'-beta-hydroxy-lovastatin lactone form [extracellular space] <-> 6'-beta-hydroxy-lovastatin lactone form [cytosol] | several | - | - | 16714062, 19785645
6HLVSTAChep: conversion of lactone form of 6-beta-hydroxy-lovastatin to acid form | H2O + 6'-beta-hydroxy-lovastatin lactone form -> H+ + 6'-beta-hydroxy-lovastatin-acid form | cytosol | 3.1.1.2 | PON3 | 7905377
ISOLVSTAChep: acid catalyzed rearrangement of 6-beta-hydroxy-lovastatin-acid form | 6'-beta-hydroxy-lovastatin-acid form -> 3'-hydroxy-iso-delta-4',5'-hydroxy acid form of lovastatin | cytosol | - | - | 7905377
ISOLVSTtbc: release of 3-hydroxy-iso-delta-4,5-hydroxy acid form of lovastatin into bile | H2O [cytosol] + ATP [cytosol] + 3'-hydroxy-iso-delta-4',5'-hydroxy acid form of lovastatin [cytosol] -> H+ [cytosol] + ADP [cytosol] + Orthophosphate [cytosol] + 3'-hydroxy-iso-delta-4',5'-hydroxy acid form of lovastatin [extracellular space] | several | - | ABCB1 | -
6MELVSTthep: uptake of 6-exomethylene-lovastatin by hepatocytes | 6'-exomethylene-lovastatin lactone form [extracellular space] <-> 6'-exomethylene-lovastatin lactone form [cytosol] | several | - | - | 16714062, 19785645
6MELACAChep: conversion of lactone form of 6-exomethylene-lovastatin to acid form | H2O + 6'-exomethylene-lovastatin lactone form -> H+ + 6'-exomethylene-lovastatin-acid form | cytosol | 3.1.1.2 | PON3 | 9929499, 15772423, 1929403
6MELVACtbc: release of 6-exomethylene-lovastatin-acid form into bile | H2O [cytosol] + ATP [cytosol] + 6'-exomethylene-lovastatin-acid form [cytosol] -> H+ [cytosol] + ADP [cytosol] + Orthophosphate [cytosol] + 6'-exomethylene-lovastatin-acid form [extracellular space] | several | - | ABCB1 | -
ALLOP2tu: uptake of allopurinol by the enterocytes | H+ [extracellular space] + allopurinol [extracellular space] -> H+ [cytosol] + allopurinol [cytosol] | several | - | SLC28A3 | 17655371
ALLOPOXDhep: oxidation of allopurinol to oxypurinol in hepatocytes | H2O + Oxygen + allopurinol -> Hydrogen Peroxide + oxypurinol | cytosol | 1.17.3.2, 1.2.3.1 | XDH or AOX1 | 17655371
OXYP1CONJ: conjugation of oxypurinol to oxypurinol-1-riboside | oxypurinol + udp-ribose -> H+ + Uridine Diphosphate + oxypurinol-1-riboside | cytosol | - | - | 17655371
OXYPR1tehv: release of oxypurinol-1-riboside into hepatic vein | oxypurinol-1-riboside [cytosol] -> oxypurinol-1-riboside [extracellular space] | several | - | - | 17655371
OXYP2CONJ: conjugation of oxypurinol to oxypurinol-7-riboside | oxypurinol + udp-ribose -> H+ + Uridine Diphosphate + oxypurinol-7-riboside | cytosol | - | - | 17655371
OXYPR7tehv: release of oxypurinol-7-riboside into hepatic vein | oxypurinol-7-riboside [cytosol] -> oxypurinol-7-riboside [extracellular space] | several | - | - | 17655371
OXYPthc: uptake of oxypurinol by hepatocytes | oxypurinol [extracellular space] <-> oxypurinol [cytosol] | several | - | SLC22A7 | 17655371
OXYPtepv: release of oxypurinol into portal blood | H+ [cytosol] + oxypurinol [cytosol] <-> H+ [extracellular space] + oxypurinol [extracellular space] | several | - | - | 17655371
ALLOPtepvb: uptake of allopurinol by the hepatocytes | allopurinol [extracellular space] <-> allopurinol [cytosol] | several | - | SLC22A7 | 17655371
ALLOP1tu: uptake of allopurinol by the enterocytes | Sodium [extracellular space] + allopurinol [extracellular space] -> Sodium [cytosol] + allopurinol [cytosol] | several | - | SLC28A1 or SLC28A2 or SLC28A3 | 14625347, 17722647
FVSTETtev: exit of des-isopropyl-dihydro-fluvastatin-tetranor into hepatic vein for excretion in urine | des-isopropyl-dihydro-fluvastatin-tetranor [extracellular space] -> des-isopropyl-dihydro-fluvastatin-tetranor [cytosol] | several | - | - | 8104114, 11368292
FVSTETitr | des-isopropyl-dihydro-fluvastatin-tetranor [cytosol] -> des-isopropyl-dihydro-fluvastatin-tetranor [endoplasmic reticulum] | several | - | - | -
FVSTETGLUhc: glucuronidation of des-isopropyl-dihydro-fluvastatin-tetranor | Uridine-5'-Diphosphate-Glucuronate + des-isopropyl-dihydro-fluvastatin-tetranor -> H+ + Uridine Diphosphate + des-isopropyl-dihydro-fluvastatin-tetranor-glucuronide | endoplasmic reticulum | - | - | 8104114
FVSTETGLUitr | des-isopropyl-dihydro-fluvastatin-tetranor-glucuronide [endoplasmic reticulum] -> des-isopropyl-dihydro-fluvastatin-tetranor-glucuronide [cytosol] | several | - | - | -
FVSTETGLUtev: exit of des-isopropyl-dihydro-fluvastatin-tetranor-glucuronide into hepatic vein for excretion in urine | des-isopropyl-dihydro-fluvastatin-tetranor-glucuronide [cytosol] -> des-isopropyl-dihydro-fluvastatin-tetranor-glucuronide [extracellular space] | several | - | - | 8104114, 11368292
IBUP_Rtdhep: uptake of ibuprofen-R into hepatocytes | Urate [cytosol] + ibuprofen-R [extracellular space] <-> Urate [extracellular space] + ibuprofen-R [cytosol] | several | - | - | 9918568, 21389119, 10462545, 18309312, 12883891
IBUP_RASCL1hep: thioesterification of ibuprofen_R in hepatocytes | ATP + CoA + ibuprofen-R -> AMP + Diphosphate + ibuprofen-CoA-R form | cytosol | 6.2.1.3 | ACSL1 | 10725307, 1859831, 8381432, 18988084
IBUP_Rshep: chiral conversion of R to S form of iburpofen in hepatocytes | ibuprofen-CoA-R form -> ibuprofen-CoA-S form | cytosol | 5.1.99.4 | AMACR | 8381432, 19949916
IBUP_SACOT2: hydrolysis of ibuprofen-CoA in hepatocytes | H2O + ibuprofen-CoA-S form -> H+ + CoA + ibuprofen-S | cytosol | 3.1.2.2, 3.1.2.27, 3.1.2.- | ACOT2 or ACOT4 or ACOT8 or ACOT11 | 9299485
IBUP_Stbc: biliary excretion of ibuprofen from hepatocytes | H2O [cytosol] + ATP [cytosol] + ibuprofen-S [cytosol] -> H+ [cytosol] + ADP [cytosol] + Orthophosphate [cytosol] + ibuprofen-S [extracellular space] | several | - | - | 20032540, 2300543
IBUP_Stdhep: uptake of ibuprofen-S into hepatocytes | Urate [cytosol] + ibuprofen-S [extracellular space] <-> Urate [extracellular space] + ibuprofen-S [cytosol] | several | - | - | 9918568, 21389119, 10462545, 18309312, 12883891
IBUP_Stdu: passive diffusion of ibuprofen_S | ibuprofen-S [extracellular space] <-> ibuprofen-S [cytosol] | several | - | - | 20726987
IBUP_Sitr: IBUP Sitr | ibuprofen-S [cytosol] -> ibuprofen-S [endoplasmic reticulum] | several | - | - | -
IBUPGT_HEP: glucuronidation of ibuprofen in hepatocytes | Uridine-5'-Diphosphate-Glucuronate + ibuprofen-S -> Uridine Diphosphate + ibuprofen acyl glucuronide | endoplasmic reticulum | 2.4.1.17 | UGT1A3 or UGT1A9 or UGT2B7 | 21862693, 11154740, 10836148, 20926620
IBUPGLUCitr | ibuprofen acyl glucuronide [endoplasmic reticulum] -> ibuprofen acyl glucuronide [cytosol] | several | - | - | -
IBUPGLUCtchep: uptake of ibuprofen acyl glucuronide into hepatocytes | ibuprofen acyl glucuronide [extracellular space] <-> ibuprofen acyl glucuronide [cytosol] | several | - | - | -
IBUPGLUCtpvb: release of iboprofen acyl glucuronides into the portal blood | H2O [cytosol] + ATP [cytosol] + ibuprofen acyl glucuronide [cytosol] -> H+ [cytosol] + ADP [cytosol] + Orthophosphate [cytosol] + ibuprofen acyl glucuronide [extracellular space] | several | - | - | 19889793
IBUP_SCYP1hep: oxidation of S-ibuprofen to 1-hydroxy ibuprofen | Oxygen + H+ + NADPH + ibuprofen-S -> H2O + NADP+ + 1-hydroxy S-ibuprofen | endoplasmic reticulum | 1.14.13.- | CYP2C9 | 12296989
1HIBUP_SGLUhep: glucuronidation of 1-hydroxy ibuprofen | Uridine-5'-Diphosphate-Glucuronate + 1-hydroxy S-ibuprofen -> Uridine Diphosphate + 1-hydroxy S-ibuprofen-glucuronide | endoplasmic reticulum | 2.4.1.17 | UGT1A3 or UGT1A9 or UGT2B7 | 9515184
1HIBUPGLUitr | 1-hydroxy S-ibuprofen-glucuronide [endoplasmic reticulum] -> 1-hydroxy S-ibuprofen-glucuronide [cytosol] | several | - | - | -
1HIBUPGLUC_Sthv: release of 1-hydroxy S-ibuprofen-glucuronide into hepatic vein | 1-hydroxy S-ibuprofen-glucuronide [cytosol] -> 1-hydroxy S-ibuprofen-glucuronide [extracellular space] | several | - | - | 9515184
1HIBUP_Sitr: 1HIBUP Sitr | 1-hydroxy S-ibuprofen [endoplasmic reticulum] <-> 1-hydroxy S-ibuprofen [cytosol] | several | - | - | -
1HIBUP_Sthv: release of 1-hydroxy-ibuprofen into hepatic vein | 1-hydroxy S-ibuprofen [cytosol] <-> 1-hydroxy S-ibuprofen [extracellular space] | several | - | - | 9515184
IBUP_SCYP2hep: oxidation of S-ibuprofen to 2-hydroxy-ibuprofen in heaptocytes | Oxygen + H+ + NADPH + ibuprofen-S -> H2O + NADP+ + 2-hydroxy-S-ibuprofen | endoplasmic reticulum | 1.14.13.-, 1.14.14.1 | CYP2C9 or CYP2C8 or CYP3A4 or CYP2C19 | 9296349, 12296989, 18787056
2HIBUP_SGLUhep: glucuronidation of S-2-hydroxy ibuprofen | Uridine-5'-Diphosphate-Glucuronate + 2-hydroxy-S-ibuprofen -> Uridine Diphosphate + 2-hydroxy S-ibuprofen-glucuronide | endoplasmic reticulum | 2.4.1.17 | UGT1A3 or UGT1A9 or UGT2B7 | 9515184
2HIBUPGLUC_Sitr: 2HIBUPGLUC Sitr | 2-hydroxy S-ibuprofen-glucuronide [endoplasmic reticulum] -> 2-hydroxy S-ibuprofen-glucuronide [cytosol] | several | - | - | -
2HIBUPGLUC_Sthv: release of 2-hydroxy S-ibuprofen-glucuronide into hepatic vein | 2-hydroxy S-ibuprofen-glucuronide [cytosol] -> 2-hydroxy S-ibuprofen-glucuronide [extracellular space] | several | - | - | 9515184
2HIBUP_Sitr: 2HIBUP Sitr | 2-hydroxy-S-ibuprofen [endoplasmic reticulum] <-> 2-hydroxy-S-ibuprofen [cytosol] | several | - | - | -
2HIBUP_Sthv: release of S-2-hydroxy-ibuprofen into hepatic vein | 2-hydroxy-S-ibuprofen [cytosol] <-> 2-hydroxy-S-ibuprofen [extracellular space] | several | - | - | 9515184
IBUP_SCYP3hep: oxidation of S-ibuprofen to 3-hydroxy-ibuprofen in heaptocytes | Oxygen + H+ + NADPH + ibuprofen-S -> H2O + NADP+ + 3-hydroxy S-ibuprofen | endoplasmic reticulum | 1.14.13.-, 1.14.14.1 | CYP2C9 or CYP2C8 or CYP3A4 or CYP2C19 | 9296349, 18787056
3HIBUP_SGLUhep: glucuronidation of S-3-hydroxy ibuprofen | Uridine-5'-Diphosphate-Glucuronate + 3-hydroxy S-ibuprofen -> Uridine Diphosphate + 3-hydroxy S-ibuprofen-glucuronide | endoplasmic reticulum | 2.4.1.17 | UGT1A3 or UGT1A9 or UGT2B7 | 9515184
3HIBUPGLUC_Sitr: 3HIBUPGLUC Sitr | 3-hydroxy S-ibuprofen-glucuronide [endoplasmic reticulum] -> 3-hydroxy S-ibuprofen-glucuronide [cytosol] | several | - | - | -
3HIBUPGLUC_Sthv: release of 3-hydroxy S-ibuprofen-glucuronide into hepatic vein | 3-hydroxy S-ibuprofen-glucuronide [cytosol] -> 3-hydroxy S-ibuprofen-glucuronide [extracellular space] | several | - | - | 9515184
3HIBUP_Sitr: 3HIBUP Sitr | 3-hydroxy S-ibuprofen [endoplasmic reticulum] <-> 3-hydroxy S-ibuprofen [cytosol] | several | - | - | -
3HIBUP_Sthv: release of S-3-hydroxy-ibuprofen into hepatic vein | 3-hydroxy S-ibuprofen [cytosol] <-> 3-hydroxy S-ibuprofen [extracellular space] | several | - | - | 9515184
IBUP_SCYPCARhep: oxidation of S-3-hydroxy ibuprofen to S-carboxy ibuprofen | Oxygen + 3-hydroxy S-ibuprofen -> H2O + H+ + S-carboxy ibuprofen | cytosol | 1.14.13.- | CYP2C9 | 9515184, 12296989, 9296349
CARIBUP_Sthv: release of S-carboxy ibuprofen into hepatic vein | S-carboxy ibuprofen [cytosol] <-> S-carboxy ibuprofen [extracellular space] | several | - | - | 9515184
CARIBUP_Sitr: CARIBUP Sitr | S-carboxy ibuprofen [cytosol] -> S-carboxy ibuprofen [endoplasmic reticulum] | several | - | - | -
CARIBUP_SGLUhep: glucuronidation of S-carboxy ibuprofen | Uridine-5'-Diphosphate-Glucuronate + S-carboxy ibuprofen -> Uridine Diphosphate + S-carboxy ibuprofen glucuronide | endoplasmic reticulum | 2.4.1.17 | UGT1A3 or UGT1A9 or UGT2B7 | 9515184
CARIBUPGLU_Sitr: CARIBUPGLU Sitr | S-carboxy ibuprofen glucuronide [endoplasmic reticulum] -> S-carboxy ibuprofen glucuronide [cytosol] | several | - | - | -
CARBIBUP_SGLUthv: release of S-carboxy ibuprofen glucuronide into hepatic vein | S-carboxy ibuprofen glucuronide [cytosol] -> S-carboxy ibuprofen glucuronide [extracellular space] | several | - | - | 9515184
IBUP_SCONJhep: taurine conjugation of S-ibuprofen | Taurine + ibuprofen-CoA-S form -> H+ + CoA + taurine conjugate of S-ibuprofen | cytosol | - | - | -
TAURIBUP_Sthv: release of taurine conjugate of S-ibuprofen into hepatic vein | taurine conjugate of S-ibuprofen [cytosol] -> taurine conjugate of S-ibuprofen [extracellular space] | several | - | - | 9515184
IBUP_Rtdu: passive diffusion of ibuprofen_R | ibuprofen-R [extracellular space] <-> ibuprofen-R [cytosol] | several | - | - | 20726987, 10688277
IBUP_Ritr: IBUP Ritr | ibuprofen-R [cytosol] -> ibuprofen-R [endoplasmic reticulum] | several | - | - | -
IBUP_RCYP2hep: oxidation of R-ibuprofen to 2-hydroxy-ibuprofen in heaptocytes | Oxygen + H+ + NADPH + ibuprofen-R -> H2O + NADP+ + 2-hydroxy-R-ibuprofen | endoplasmic reticulum | 1.14.13.-, 1.14.14.1 | CYP2C9 or CYP2C8 or CYP3A4 or CYP2C19 | 9296349, 18787056
2HIBUP_Ritr: 2HIBUP Ritr | 2-hydroxy-R-ibuprofen [endoplasmic reticulum] -> 2-hydroxy-R-ibuprofen [cytosol] | several | - | - | -
2HIBUP_Rthv: release of R-2-hydroxy-ibuprofen into hepatic vein | 2-hydroxy-R-ibuprofen [cytosol] -> 2-hydroxy-R-ibuprofen [extracellular space] | several | - | - | 9515184
IBUP_RCYP3hep: oxidation of R-ibuprofen to 3-hydroxy-ibuprofen in heaptocytes | Oxygen + H+ + NADPH + ibuprofen-R -> H2O + NADP+ + 3-hydroxy R-ibuprofen | endoplasmic reticulum | 1.14.13.-, 1.14.14.1 | CYP2C9 or CYP2C8 or CYP3A4 or CYP2C19 | 9296349, 18787056
3HIBUP_Ritr: 3HIBUP Ritr | 3-hydroxy R-ibuprofen [endoplasmic reticulum] -> 3-hydroxy R-ibuprofen [cytosol] | several | - | - | -
3HIBUP_Rthv: release of R-3-hydroxy-ibuprofen into hepatic vein | 3-hydroxy R-ibuprofen [cytosol] <-> 3-hydroxy R-ibuprofen [extracellular space] | several | - | - | 9515184
IBUP_RCYPCARhep: oxidation of R-3-hydroxy ibuprofen to R-carboxy ibuprofen | Oxygen + 3-hydroxy R-ibuprofen -> H2O + H+ + R-carboxy ibuprofen | cytosol | 1.14.13.- | CYP2C9 | 9515184, 12296989, 9296349
CARIBUP_Rthv: release of R-carboxy ibuprofen into hepatic vein | R-carboxy ibuprofen [cytosol] -> R-carboxy ibuprofen [extracellular space] | several | - | - | 9515184
LST4EXPTDhc: uptake of Losartan-E3174 into hepatocytes via diffusion | Losartan-E3174/ losartan-M6 [extracellular space] <-> Losartan-E3174/ losartan-M6 [cytosol] | several | - | - | 16029066
LST4EXPthc: uptake of Losartan-E3174 into hepatocytes | Chloride [cytosol] + Losartan-E3174/ losartan-M6 [extracellular space] <-> Chloride [extracellular space] + Losartan-E3174/ losartan-M6 [cytosol] | several | - | - | 12024214
LSTNM7thc: uptake of Losartan-N2-glucuronide / Losartan-M7 into hepatocytes | Chloride [cytosol] + Losartan-N2-glucuronide / Losartan-M7 [extracellular space] <-> Chloride [extracellular space] + Losartan-N2-glucuronide / Losartan-M7 [cytosol] | several | - | - | 12024214
LSTNRATt: uptake of losartan via antiport into enterocytes | Chloride [cytosol] + Losartan [extracellular space] <-> Chloride [extracellular space] + Losartan [cytosol] | several | - | - | 12024214
TMDM1OATt: efflux of Torasemide-M1 into hepatic vein | Chloride [extracellular space] + Torasemide-M1 [cytosol] <-> Chloride [cytosol] + Torasemide-M1 [extracellular space] | several | - | - | 9474471, 16934049, 10919840
TMDOATtev: efflux of Torasemide into hepatic vein | Chloride [extracellular space] + Torasemide [cytosol] <-> Chloride [cytosol] + Torasemide [extracellular space] | several | - | - | 9474471, 16934049, 10919840
TMDOATPtsc: uptake of torasemide into enterocytes via antiport | Bicarbonate [cytosol] + Torasemide [extracellular space] <-> Bicarbonate [extracellular space] + Torasemide [cytosol] | several | - | - | -
2HATVACIDthc: uptake of 2-hydroxy-atorvastatin-acid into hepatocytes | Bicarbonate [cytosol] + 2-hydroxy-atorvastatin-acid / ortho-hydroxy-atorvastatin acid [extracellular space] <-> Bicarbonate [extracellular space] + 2-hydroxy-atorvastatin-acid / ortho-hydroxy-atorvastatin acid [cytosol] | several | - | SLCO1B1 or SLCO2B1 | 21942630
2HATVLAChc: conversion of 2-hydroxy-atorvastatin-acid to its lactone form in hepatocytes | ATP + 2-hydroxy-atorvastatin-acid / ortho-hydroxy-atorvastatin acid -> AMP + Diphosphate + 2-hydroxy-atorvastatin-lactone / ortho-hydroxy-atorvastatin lactone | cytosol | - | - | 11038166, 14531725, 11950779
2HATVACIDhc: conversion of 2-hydroxy-atorvastatin-lactone to its acid form in hepatocytes | H2O + 2-hydroxy-atorvastatin-lactone / ortho-hydroxy-atorvastatin lactone -> H+ + 2-hydroxy-atorvastatin-acid / ortho-hydroxy-atorvastatin acid | cytosol | 3.1.1.2 | PON3 | 11038166, 14531725, 11950779
2HATVACIDteb: efflux of 2-hydroxy-atorvastatin-acid into bile | H2O [cytosol] + ATP [cytosol] + 2-hydroxy-atorvastatin-acid / ortho-hydroxy-atorvastatin acid [cytosol] -> H+ [cytosol] + ADP [cytosol] + Orthophosphate [cytosol] + 2-hydroxy-atorvastatin-acid / ortho-hydroxy-atorvastatin acid [extracellular space] | several | - | ABCC2 or ABCB1 | 17470524, 16258024
2HATVACIDtep: efflux of 2-hydroxy-atorvastatin-acid into portal blood | 2-hydroxy-atorvastatin-acid / ortho-hydroxy-atorvastatin acid [cytosol] <-> 2-hydroxy-atorvastatin-acid / ortho-hydroxy-atorvastatin acid [extracellular space] | several | - | - | 14531725, 9804052, 12036392, 18720283
2HATVACIDitr | 2-hydroxy-atorvastatin-acid / ortho-hydroxy-atorvastatin acid [endoplasmic reticulum] <-> 2-hydroxy-atorvastatin-acid / ortho-hydroxy-atorvastatin acid [cytosol] | several | - | - | -
2HATVLACteb: efflux of 2-hydroxy-atorvastatin-lactone into bile | H2O [cytosol] + ATP [cytosol] + 2-hydroxy-atorvastatin-lactone / ortho-hydroxy-atorvastatin lactone [cytosol] -> H+ [cytosol] + ADP [cytosol] + Orthophosphate [cytosol] + 2-hydroxy-atorvastatin-lactone / ortho-hydroxy-atorvastatin lactone [extracellular space] | several | - | ABCC2 or ABCB1 | 17470524, 16258024
2HATVLACtep: efflux of 2-hydroxy-atorvastatin-lactone into portal blood | 2-hydroxy-atorvastatin-lactone / ortho-hydroxy-atorvastatin lactone [cytosol] <-> 2-hydroxy-atorvastatin-lactone / ortho-hydroxy-atorvastatin lactone [extracellular space] | several | - | - | 14531725, 9804052, 12036392, 18720283
2HATVLACthc: uptake of 2-hydroxy-atorvastatin-lactone into hepatocytes | Bicarbonate [cytosol] + 2-hydroxy-atorvastatin-lactone / ortho-hydroxy-atorvastatin lactone [extracellular space] <-> Bicarbonate [extracellular space] + 2-hydroxy-atorvastatin-lactone / ortho-hydroxy-atorvastatin lactone [cytosol] | several | - | SLCO1B1 or SLCO2B1 | 21942630
35DHPVSthc: uptake of 3-alpha-5-beta-dihydroxy pravastatin by hepatocytes | Bicarbonate [cytosol] + 3'-alpha,5'beta-dihydroxy-pravastatin / 3'-alpha5'beta6'beta-trihydroxy pravastatin [extracellular space] <-> Bicarbonate [extracellular space] + 3'-alpha,5'beta-dihydroxy-pravastatin / 3'-alpha5'beta6'beta-trihydroxy pravastatin [cytosol] | several | - | SLCO1B1 or SLCO2B1 | 17177112
35DHPVStep: 3-alpha-5-beta-dihydroxy pravastatin exit into portal blood | 3'-alpha,5'beta-dihydroxy-pravastatin / 3'-alpha5'beta6'beta-trihydroxy pravastatin [cytosol] <-> 3'-alpha,5'beta-dihydroxy-pravastatin / 3'-alpha5'beta6'beta-trihydroxy pravastatin [extracellular space] | several | - | - | 11192473
3HPVSthc: uptake of 3-hydroxy pravastatin by hepatocytes | Bicarbonate [cytosol] + 3'-S-hydroxy-pravastatin [extracellular space] <-> Bicarbonate [extracellular space] + 3'-S-hydroxy-pravastatin [cytosol] | several | - | SLCO1B1 or SLCO2B1 | 17177112
3HPVSteb: efflux of 3-S-hydroxy-pravastatin into bile | H2O [cytosol] + ATP [cytosol] + 3'-S-hydroxy-pravastatin [cytosol] -> H+ [cytosol] + ADP [cytosol] + Orthophosphate [cytosol] + 3'-S-hydroxy-pravastatin [extracellular space] | several | - | ABCC2 or ABCG2 or ABCB11 | 16714062, 17177112
3HPVStep: 3-hydroxy pravastatin exit into portal blood | 3'-S-hydroxy-pravastatin [cytosol] <-> 3'-S-hydroxy-pravastatin [extracellular space] | several | - | - | 11192473
3HPVSCOAhc | ATP + CoA + 3'-S-hydroxy-pravastatin -> AMP + Diphosphate + 3'-S-hydroxy-pravastatin-CoA | cytosol | - | - | -
3HPVSCOAitm | 3'-S-hydroxy-pravastatin-CoA [cytosol] -> 3'-S-hydroxy-pravastatin-CoA [mitochondrion] | several | - | - | -
3HPVSTETCOAhcm: beta oxidation of 3-S-hydroxy-pravastatin-CoA to tatranor-CoA derivative in hepatocytes, mitochondria | 2 H2O + 2 NAD+ + 2 CoA + 2 FAD + 3'-S-hydroxy-pravastatin-CoA -> Oxygen + 2 H+ + 2 NADH + 2 Acetyl Coenzyme A + 2 FADH2 + 3'-S-hydroxy-pravastatin-tetranor-CoA | mitochondrion | 1.3.99.-, 4.2.1.17, 1.1.1.211, 2.3.1.16 | ACADVL or HADHA or HADHB | 1680649
3HPVSTETCOAitm | 3'-S-hydroxy-pravastatin-tetranor-CoA [mitochondrion] -> 3'-S-hydroxy-pravastatin-tetranor-CoA [cytosol] | several | - | - | -
3HPVSTEThc | H2O + 3'-S-hydroxy-pravastatin-tetranor-CoA -> H+ + CoA + 3'-S-hydroxy-pravastatin-tetranor | cytosol | - | - | -
3HPVSTETteb: efflux of 3-S-hydroxy-pravastatin-tetranor into bile | H2O [cytosol] + ATP [cytosol] + 3'-S-hydroxy-pravastatin-tetranor [cytosol] -> H+ [cytosol] + ADP [cytosol] + Orthophosphate [cytosol] + 3'-S-hydroxy-pravastatin-tetranor [extracellular space] | several | - | ABCC2 or ABCG2 or ABCB11 | 16714062, 17177112
3HPVSTETtev: exit of 3-S-hydroxy-pravastatin-tetranor into hepatic vein | 3'-S-hydroxy-pravastatin-tetranor [cytosol] <-> 3'-S-hydroxy-pravastatin-tetranor [extracellular space] | several | - | - | 1680649, 11192473, 9804052, 16714062, 18563955
3HPVSCOAitx | 3'-S-hydroxy-pravastatin-CoA [cytosol] -> 3'-S-hydroxy-pravastatin-CoA [peroxisome] | several | - | - | -
3HPVSTETCOAhcx: beta oxidation of 3-S-hydroxy-pravastatin-CoA to tetranor-CoA in hepatocytes, peroxisomes | 2 NAD+ + 2 CoA + Oxygen + 2 H2O + 3'-S-hydroxy-pravastatin-CoA -> 2 H+ + 2 NADH + 2 Acetyl Coenzyme A + 2 Hydrogen Peroxide + 3'-S-hydroxy-pravastatin-tetranor-CoA | peroxisome | 1.3.3.6, 4.2.1.17, 1.1.1.35, 2.3.1.16 | ACOX1 or EHHADH or HSD17B4 or ACAA1 | 1680649
3HPVSTETCOAitx | 3'-S-hydroxy-pravastatin-tetranor-CoA [peroxisome] -> 3'-S-hydroxy-pravastatin-tetranor-CoA [cytosol] | several | - | - | -
3ISPVSthc: uptake of 3-alpha-iso-pravastatin by hepatocytes | Bicarbonate [cytosol] + 3-alpha-iso-pravastatin [extracellular space] <-> Bicarbonate [extracellular space] + 3-alpha-iso-pravastatin [cytosol] | several | - | SLCO1B1 or SLCO2B1 | 17177112
3ISPVSteb: efflux of 3-alpha-iso-pravastatin into bile | H2O [cytosol] + ATP [cytosol] + 3-alpha-iso-pravastatin [cytosol] -> H+ [cytosol] + ADP [cytosol] + Orthophosphate [cytosol] + 3-alpha-iso-pravastatin [extracellular space] | several | - | ABCC2 or ABCG2 or ABCB11 | 16714062, 17177112
3ISPVStep: 3-alpha-iso-pravastatin exit into portal blood | 3-alpha-iso-pravastatin [cytosol] <-> 3-alpha-iso-pravastatin [extracellular space] | several | - | - | 11192473
3ISPVSitr | 3-alpha-iso-pravastatin [cytosol] -> 3-alpha-iso-pravastatin [endoplasmic reticulum] | several | - | - | -
56EPPVShc: oxidation of 3-alpha-iso-pravastatin to 5,6-epoxy-3-alpha-iso-pravastatin in hepatocytes | Oxygen + H+ + NADPH + 3-alpha-iso-pravastatin -> H2O + NADP+ + 5,6-epoxy-3-alpha-iso-pravastatin | endoplasmic reticulum | 1.14.13.- | CYP3A4 | 9929499, 1680649, 9804052, 11192474
56EPPVSitr | 5,6-epoxy-3-alpha-iso-pravastatin [endoplasmic reticulum] -> 5,6-epoxy-3-alpha-iso-pravastatin [cytosol] | several | - | - | -
56EPPVSteb: efflux of 5,6-epoxy-3-alpha-iso-pravastatin into bile | H2O [cytosol] + ATP [cytosol] + 5,6-epoxy-3-alpha-iso-pravastatin [cytosol] -> H+ [cytosol] + ADP [cytosol] + Orthophosphate [cytosol] + 5,6-epoxy-3-alpha-iso-pravastatin [extracellular space] | several | - | ABCC2 or ABCG2 or ABCB11 | 16714062, 17177112
56EPPVStev: exit of 5,6-epoxy-3-alpha-iso-pravastatin into hepatic vein | 5,6-epoxy-3-alpha-iso-pravastatin [cytosol] <-> 5,6-epoxy-3-alpha-iso-pravastatin [extracellular space] | several | - | - | 1680649, 11192473, 9804052, 16714062, 18563955
7HPVShc: oxidation of 3-alpha-iso-pravastatin to 7-hydroxy-3-alpha-iso-pravastatin in hepatocytes | Oxygen + H+ + NADPH + 3-alpha-iso-pravastatin -> H2O + NADP+ + 7-hydroxy-3-alpha-iso-pravastatin | endoplasmic reticulum | 1.14.13.- | CYP3A4 | 9929499, 1680649, 9804052, 11192474
7HPVSitr | 7-hydroxy-3-alpha-iso-pravastatin [endoplasmic reticulum] -> 7-hydroxy-3-alpha-iso-pravastatin [cytosol] | several | - | - | -
7HPVSteb: efflux of 7-hydroxy-3-alpha-iso-pravastatin into bile | H2O [cytosol] + ATP [cytosol] + 7-hydroxy-3-alpha-iso-pravastatin [cytosol] -> H+ [cytosol] + ADP [cytosol] + Orthophosphate [cytosol] + 7-hydroxy-3-alpha-iso-pravastatin [extracellular space] | several | - | ABCC2 or ABCG2 or ABCB11 | 16714062, 17177112
7HPVStev: exit of 7-hydroxy-3-alpha-iso-pravastatin into hepatic vein | 7-hydroxy-3-alpha-iso-pravastatin [cytosol] <-> 7-hydroxy-3-alpha-iso-pravastatin [extracellular space] | several | - | - | 1680649, 11192473, 9804052, 16714062, 18563955
4HATVACIDthc: uptake of 4-hydroxy-atorvastatin-acid into hepatocytes | Bicarbonate [cytosol] + 4-hydroxy-atorvastatin-acid / para-hydroxy-atorvastatin acid [extracellular space] <-> Bicarbonate [extracellular space] + 4-hydroxy-atorvastatin-acid / para-hydroxy-atorvastatin acid [cytosol] | several | - | SLCO1B1 or SLCO2B1 | 21942630
4HATVACIDteb: efflux of 4-hydroxy-atorvastatin-acid into bile | H2O [cytosol] + ATP [cytosol] + 4-hydroxy-atorvastatin-acid / para-hydroxy-atorvastatin acid [cytosol] -> H+ [cytosol] + ADP [cytosol] + Orthophosphate [cytosol] + 4-hydroxy-atorvastatin-acid / para-hydroxy-atorvastatin acid [extracellular space] | several | - | ABCC2 or ABCB1 | 17470524, 16258024
4HATVACIDtep: efflux of 4-hydroxy-atorvastatin-acid into portal blood | 4-hydroxy-atorvastatin-acid / para-hydroxy-atorvastatin acid [cytosol] <-> 4-hydroxy-atorvastatin-acid / para-hydroxy-atorvastatin acid [extracellular space] | several | - | - | 14531725, 9804052, 12036392, 18720283
4HATVLAChc: conversion of 4-hydroxy-atorvastatin-lactone to its acid form in hepatocytes | ATP + 4-hydroxy-atorvastatin-acid / para-hydroxy-atorvastatin acid -> AMP + Diphosphate + 4-hydroxy-atorvastatin-lactone / para-hydroxy-atorvastatin lactone | cytosol | - | - | 11038166, 14531725, 11950779
4HATVACIDhc: conversion of 4-hydroxy-atorvastatin-lactone to its acid form in hepatocytes | H2O + 4-hydroxy-atorvastatin-lactone / para-hydroxy-atorvastatin lactone -> H+ + 4-hydroxy-atorvastatin-acid / para-hydroxy-atorvastatin acid | cytosol | 3.1.1.2 | PON3 | 11038166, 14531725, 11950779
4HATVLACteb: efflux of 4-hydroxy-atorvastatin-lactone into bile | H2O [cytosol] + ATP [cytosol] + 4-hydroxy-atorvastatin-lactone / para-hydroxy-atorvastatin lactone [cytosol] -> H+ [cytosol] + ADP [cytosol] + Orthophosphate [cytosol] + 4-hydroxy-atorvastatin-lactone / para-hydroxy-atorvastatin lactone [extracellular space] | several | - | ABCC2 or ABCB1 | 17470524, 16258024
4HATVLACtep: efflux of 4-hydroxy-atorvastatin-lactone into portal blood | 4-hydroxy-atorvastatin-lactone / para-hydroxy-atorvastatin lactone [cytosol] <-> 4-hydroxy-atorvastatin-lactone / para-hydroxy-atorvastatin lactone [extracellular space] | several | - | - | 14531725, 9804052, 12036392, 18720283
4HATVLACthc: uptake of 4-hydroxy-atorvastatin-lactone into hepatocytes | Bicarbonate [cytosol] + 4-hydroxy-atorvastatin-lactone / para-hydroxy-atorvastatin lactone [extracellular space] <-> Bicarbonate [extracellular space] + 4-hydroxy-atorvastatin-lactone / para-hydroxy-atorvastatin lactone [cytosol] | several | - | SLCO1B1 or SLCO2B1 | 21942630
6EPVSthc: uptake of 6-epi-pravastatin by hepatocytes | Bicarbonate [cytosol] + 6-epipravastatin [extracellular space] <-> Bicarbonate [extracellular space] + 6-epipravastatin [cytosol] | several | - | SLCO1B1 or SLCO2B1 | 17177112
6EPSteb: efflux of 6-epipravastatin into bile | H2O [cytosol] + ATP [cytosol] + 6-epipravastatin [cytosol] -> H+ [cytosol] + ADP [cytosol] + Orthophosphate [cytosol] + 6-epipravastatin [extracellular space] | several | - | ABCC2 or ABCG2 or ABCB11 | 16714062, 17177112
6EPVStep: 6-epi-pravastatin exit into portal blood | 6-epipravastatin [cytosol] <-> 6-epipravastatin [extracellular space] | several | - | - | 11192473
ATVACIDOATPtu: uptake of atorvastatin by enterocytes | Bicarbonate [cytosol] + atorvastatin-acid [extracellular space] <-> Bicarbonate [extracellular space] + atorvastatin-acid [cytosol] | several | - | SLCO2B1 | 21710988
ATVACIDMCTtu: uptake of atorvastatin by enterocytes by MCT1 | H+ [extracellular space] + atorvastatin-acid [extracellular space] <-> H+ [cytosol] + atorvastatin-acid [cytosol] | several | - | SLC16A1 | 10751037, 14695265, 9639576
ATVACIDtdu: passive diffusion of atorvastatin into enterocytes | atorvastatin-acid [extracellular space] <-> atorvastatin-acid [cytosol] | several | - | - | 21710988, 14531725
ATVACIDtu: efflux of atorvastatin acid by P-gp from the enterocytes into lumen | H2O [cytosol] + ATP [cytosol] + atorvastatin-acid [cytosol] -> H+ [cytosol] + ADP [cytosol] + Orthophosphate [cytosol] + atorvastatin-acid [extracellular space] | several | 3.6.3.44 | ABCB1 | 10751037, 15616150
ATVLAChc: lactonization of atorvastatin in hepatocytes | ATP + atorvastatin-acid -> AMP + Diphosphate + atorvastatin-lactone | cytosol | - | - | 11038166, 14531725, 11950779
ATVACIDhc: conversion of lactone to acid form of atorvastatin in hepatocytes | H2O + atorvastatin-lactone -> H+ + atorvastatin-acid | cytosol | 3.1.1.2 | PON3 | 11038166, 14531725, 11950779
ATVACIDitr | atorvastatin-acid [cytosol] -> atorvastatin-acid [endoplasmic reticulum] | several | - | - | -
2HATVACIDOXDhc: oxidation of atorvastatin acid to 2-hydroxy-atorvastatin-acid in hepatocytes | Oxygen + H+ + NADPH + atorvastatin-acid -> H2O + NADP+ + 2-hydroxy-atorvastatin-acid / ortho-hydroxy-atorvastatin acid | endoplasmic reticulum | 1.14.13.-, 1.14.14.1 | CYP3A4 or CYP3A5 or CYP2C8 | 14531725, 9804052, 12036392, 15998357, 16388406, 18720283
2HATVACIDGLUChr: glucuronidation of 2-hydroxy-atorvastatin-acid in hepatocytes | Uridine-5'-Diphosphate-Glucuronate + 2-hydroxy-atorvastatin-acid / ortho-hydroxy-atorvastatin acid -> Uridine Diphosphate + 2-hydroxy-atorvastatin-acyl-glucuronide | endoplasmic reticulum | 2.4.1.17 | UGT1A3 or UGT1A4 | 17470524, 16258024
2HATVACIDGLUCitr | 2-hydroxy-atorvastatin-acyl-glucuronide [endoplasmic reticulum] -> 2-hydroxy-atorvastatin-acyl-glucuronide [cytosol] | several | - | - | -
2HATVACIDGLUCteb: efflux of 2-hydroxy-atorvastatin-acyl-glucuronide into bile | H2O [cytosol] + ATP [cytosol] + 2-hydroxy-atorvastatin-acyl-glucuronide [cytosol] -> H+ [cytosol] + ADP [cytosol] + Orthophosphate [cytosol] + 2-hydroxy-atorvastatin-acyl-glucuronide [extracellular space] | several | - | ABCC2 or ABCB1 | 17470524, 16258024
4HATVACIDOXDhc: oxidation of atorvastatin acid to 4-hydroxy-atorvastatin-acid in hepatocytes | Oxygen + H+ + NADPH + atorvastatin-acid -> H2O + NADP+ + 4-hydroxy-atorvastatin-acid / para-hydroxy-atorvastatin acid | endoplasmic reticulum | 1.14.13.-, 1.14.14.1 | CYP3A4 or CYP3A5 or CYP2C8 | 14531725, 9804052, 12036392, 15998357, 16388406, 18720283
4HATVACIDitr | 4-hydroxy-atorvastatin-acid / para-hydroxy-atorvastatin acid [endoplasmic reticulum] -> 4-hydroxy-atorvastatin-acid / para-hydroxy-atorvastatin acid [cytosol] | several | - | - | -
ATVACYLGLUChc: glucuronidation of atorvastatin to atorvastatin acyl glucuronide (G2) in hepatocytes | Uridine-5'-Diphosphate-Glucuronate + atorvastatin-acid -> Uridine Diphosphate + atorvastatin-acyl-glucuronide / G2 | endoplasmic reticulum | 2.4.1.17 | UGT1A3 or UGT1A4 or UGT1A1 or UGT1A8 or UGT2B7 | 17470524